Cardiolipin Biosynthesis CL(18:1(11Z)/16:0/18:1(11Z)/22:5(4Z,7Z,10Z,13Z,16Z)) (SMP0069881, PW070895)

Organism: Mus musculus
Category: Metabolic

Description:
Cardiolipin (CL) is an important component of the inner mitochondrial membrane where it constitutes about 20% of the total lipid composition. It is essential for the optimal function of numerous enzymes that are involved in mitochondrial energy metabolism (Wikipedia). Cardiolipin biosynthesis occurs mainly in the mitochondria, but there also exists an alternative synthesis route for CDP-diacylglycerol that takes place in the endoplasmic reticulum. This second route may supplement this pathway. All membrane-localized enzymes are coloured dark green in the image. First, dihydroxyacetone phosphate (or glycerone phosphate) from glycolysis is used by the cytosolic enzyme glycerol-3-phosphate dehydrogenase [NAD(+)] to synthesize sn-glycerol 3-phosphate. Second, the mitochondrial outer membrane enzyme glycerol-3-phosphate acyltransferase esterifies an acyl-group to the sn-1 position of sn-glycerol 3-phosphate to form 1-acyl-sn-glycerol 3-phosphate (lysophosphatidic acid or LPA). Third, the enzyme 1-acyl-sn-glycerol-3-phosphate acyltransferase converts LPA into phosphatidic acid (PA or 1,2-diacyl-sn-glycerol 3-phosphate) by esterifying an acyl-group to the sn-2 position of the glycerol backbone. PA is then transferred to the inner mitochondrial membrane to continue cardiolipin synthesis. Fourth, magnesium-dependent phosphatidate cytidylyltransferase catalyzes the conversion of PA into CDP-diacylglycerol. Fifth, CDP-diacylglycerol--glycerol-3-phosphate 3-phosphatidyltransferase synthesizes phosphatidylglycerophosphate (PGP). Sixth, phosphatidylglycerophosphatase and protein-tyrosine phosphatase dephosphorylates PGP to form phosphatidylglycerol (PG). Last, cardiolipin synthase catalyzes the synthesis of cardiolipin by transferring a phosphatidyl group from a second CDP-diacylglycerol to PG. It requires a divalent metal cation cofactor.

Steps:
1. NADH + Dihydroxyacetone phosphate + Hydrogen Ion => NAD + Glycerol 3-phosphate; enzyme: Glycerol-3-phosphate dehydrogenase [NAD(+)], cytoplasmic (Gpd1)
2. Glycerol 3-phosphate + cis-Vaccenoyl-CoA => Coenzyme A + LPA(18:1(11Z)/0:0); enzyme: Glycerol-3-phosphate acyltransferase 1, mitochondrial (Gpam)
3. Palmityl-CoA + LPA(18:1(11Z)/0:0) => Coenzyme A + PA(18:1(11Z)/16:0); enzyme: 1-acyl-sn-glycerol-3-phosphate acyltransferase epsilon (Agpat5)
4. Transport: PA(18:1(11Z)/16:0) [Mitochondrial Outer Membrane] => PA(18:1(11Z)/16:0) [Mitochondrial Inner Membrane]
5. Cytidine triphosphate + PA(18:1(11Z)/16:0) => CDP-DG(18:1(11Z)/16:0) + Pyrophosphate; enzyme: Phosphatidate cytidylyltransferase 2 (Cds2); EC 2.7.7.41
6. CDP-DG(18:1(11Z)/16:0) + Glycerol 3-phosphate => Cytidine monophosphate + PGP(18:1(11Z)/16:0); enzyme: CDP-diacylglycerol--glycerol-3-phosphate 3-phosphatidyltransferase, mitochondrial (Pgs1); EC 2.7.8.5
7. Water + PGP(18:1(11Z)/16:0) => PG(18:1(11Z)/16:0) + Phosphate; enzyme: Phosphatidylglycerophosphatase and protein-tyrosine phosphatase 1 (Ptpmt1)
8. PG(18:1(11Z)/16:0) + CDP-DG(18:1(11Z)/22:5(4Z,7Z,10Z,13Z,16Z)) => Cytidine monophosphate + CL(18:1(11Z)/16:0/18:1(11Z)/22:5(4Z,7Z,10Z,13Z,16Z)); enzyme: Cardiolipin synthase (CMP-forming) (Crls1)

Linked pathways:
Glycolysis via Dihydroxyacetone phosphate

Proteins:
Glycerol-3-phosphate acyltransferase 1, mitochondrial (Gpam, Q61586); Phosphatidylglycerophosphatase and protein-tyrosine phosphatase 1 (Ptpmt1, Q66GT5); CDP-diacylglycerol--glycerol-3-phosphate 3-phosphatidyltransferase, mitochondrial (Pgs1, Q8BHF7); Phosphatidate cytidylyltransferase 2 (Cds2, Q99L43); 1-acyl-sn-glycerol-3-phosphate acyltransferase epsilon (Agpat5, Q9D1E8); Cardiolipin synthase (CMP-forming) (Crls1, Q80ZM8); Glycerol-3-phosphate dehydrogenase [NAD(+)], cytoplasmic (Gpd1, P13707)

Metabolites:
CDP-DG(18:1(11Z)/16:0); CDP-DG(18:1(11Z)/22:5(4Z,7Z,10Z,13Z,16Z)); CL(18:1(11Z)/16:0/18:1(11Z)/22:5(4Z,7Z,10Z,13Z,16Z)); Coenzyme A; Cytidine monophosphate; Cytidine triphosphate; Dihydroxyacetone phosphate; Glycerol 3-phosphate; Hydrogen Ion; LPA(18:1(11Z)/0:0); NAD; NADH; PA(18:1(11Z)/16:0); PG(18:1(11Z)/16:0); PGP(18:1(11Z)/16:0); Palmityl-CoA; Phosphate; Pyrophosphate; Water; cis-Vaccenoyl-CoA